Biomass and maintenance functions in Escherichia coli str. K-12 substr. MG1655
Subsystem of iML1515_standlized (Lactobacillus_reuteri_MM41A_GEM), a genome-scale metabolic model of Escherichia coli str. K-12 substr. MG1655. It holds 3 reactions and 2 genes.
The model file names no subsystems; reactions are grouped by the subsystem or pathway that their identifiers have in BiGG, VMH, KEGG or MetaCyc, so a group may be only a fragment of its pathway.

- ATP + H2O -> ADP + H+ + Phosphate in the cytosol. ATP maintenance requirement (EC 3.6.1.15, 3.6.1.3, 3.6.1.5, 3.6.1.8, 3.6.3.1, 3.6.3.10, 3.6.3.11, 3.6.3.12, 3.6.3.14, 3.6.3.15, 3.6.3.16, 3.6.3.17, 3.6.3.18, 3.6.3.19, 3.6.3.2, 3.6.3.20, 3.6.3.21, 3.6.3.22, 3.6.3.23, 3.6.3.24, 3.6.3.25, 3.6.3.26, 3.6.3.27, 3.6.3.28, 3.6.3.29, 3.6.3.3, 3.6.3.30, 3.6.3.31, 3.6.3.32, 3.6.3.33, 3.6.3.34, 3.6.3.35, 3.6.3.36, 3.6.3.37, 3.6.3.38, 3.6.3.39, 3.6.3.4, 3.6.3.40, 3.6.3.41, 3.6.3.42, 3.6.3.43, 3.6.3.44, 3.6.3.46, 3.6.3.47, 3.6.3.48, 3.6.3.49, 3.6.3.5, 3.6.3.50, 3.6.3.51, 3.6.3.52, 3.6.3.53, 3.6.3.54, 3.6.3.6, 3.6.3.7, 3.6.3.8, 3.6.3.9, 3.6.4.1, 3.6.4.10, 3.6.4.11, 3.6.4.12, 3.6.4.13, 3.6.4.2, 3.6.4.3, 3.6.4.4, 3.6.4.5, 3.6.4.6, 3.6.4.7, 3.6.4.8, 3.6.4.9), encoded by hscC [b0650] or rsgA [b4161].
- 0.000223 10-Formyltetrahydrofolate [cytosol] + 2.6e-05 [2Fe-2S] iron-sulfur cluster [cytosol] + 0.000223 2-Octaprenyl-6-hydroxyphenol [cytosol] + 0.00026 [4Fe-4S] iron-sulfur cluster [cytosol] + 0.513689 L-Alanine [cytosol] + 0.000223 S-Adenosyl-L-methionine [cytosol] + 0.295792 L-Arginine [cytosol] + 0.241055 L-Asparagine [cytosol] + 0.241055 L-Aspartate [cytosol] + 75.5522 ATP [cytosol] + 2e-06 Biotin [cytosol] + 0.005205 Calcium [cytosol] + 0.005205 Chloride [cytosol] + 0.000576 Coenzyme A [cytosol] + 2.5e-05 Co2+ [cytosol] + 0.133508 CTP [cytosol] + 0.000709 Copper [cytosol] + 0.09158 L-Cysteine [cytosol] + 0.026166 DATP [cytosol] + 0.027017 DCTP [cytosol] + 0.027017 DGTP [cytosol] + 0.026166 DTTP [cytosol] + 0.000223 Flavin adenine dinucleotide oxidized [cytosol] + 0.006715 Fe2+ [cytosol] + 0.007808 Iron (Fe3+) [cytosol] + 0.26316 L-Glutamine [cytosol] + 0.26316 L-Glutamate [cytosol] + 0.612638 Glycine [cytosol] + 0.215096 GTP [cytosol] + 70.0288 H2O [cytosol] + 0.094738 L-Histidine [cytosol] + 0.290529 L-Isoleucine [cytosol] + 0.195193 Potassium [cytosol] + 0.019456 KDO(2)-lipid IV(A) [extracellular space] + 0.450531 L-Leucine [cytosol] + 0.343161 L-Lysine [cytosol] + 0.153686 L-Methionine [cytosol] + 0.008675 Magnesium [cytosol] + 0.000223 5,10-Methylenetetrahydrofolate [cytosol] + 0.000691 Manganese [cytosol] + 7e-06 Molybdate [cytosol] + 0.013894 Two disacharide linked murein units, pentapeptide crosslinked tetrapeptide (A2pm->D-ala) (middle of chain) [periplasm] + 0.001831 Nicotinamide adenine dinucleotide [cytosol] + 0.000447 Nicotinamide adenine dinucleotide phosphate [cytosol] + 0.013013 Ammonium [cytosol] + 0.000323 Nickel [cytosol] + 0.063814 Phosphatidylethanolamine (dihexadecanoyl, n-C16:0) [periplasm] + 0.075214 Phosphatidylethanolamine (dihexadec-9enoyl, n-C16:1) [periplasm] + 0.185265 L-Phenylalanine [cytosol] + 0.000223 Protoheme [cytosol] + 0.221055 L-Proline [cytosol] + 0.000223 Pyridoxal 5'-phosphate [cytosol] + 0.000223 Riboflavin [cytosol] + 0.215792 L-Serine [cytosol] + 0.000223 Siroheme [cytosol] + 0.004338 Sulfate [cytosol] + 9.8e-05 Succinyl-CoA [cytosol] + 0.000223 5,6,7,8-Tetrahydrofolate [cytosol] + 0.000223 Thiamine diphosphate [cytosol] + 0.253687 L-Threonine [cytosol] + 0.056843 L-Tryptophan [cytosol] + 0.137896 L-Tyrosine [cytosol] + 5.5e-05 Undecaprenyl diphosphate [cytosol] + 0.144104 UTP [cytosol] + 0.423162 L-Valine [cytosol] + 0.000341 Zinc [cytosol] -> 75.3772 ADP [cytosol] + 75.3772 H+ [cytosol] + 75.3732 Phosphate [cytosol] + 0.773903 Diphosphate [cytosol]. E. coli biomass objective function (iML1515) - core - with 75.37 GAM estimate, no gene assigned.
- 0.000223 10-Formyltetrahydrofolate [cytosol] + 0.000223 2-Demethylmenaquinol 8 [cytosol] + 2.5e-05 [2Fe-2S] iron-sulfur cluster [cytosol] + 0.000248 [4Fe-4S] iron-sulfur cluster [cytosol] + 0.000223 5-Methyltetrahydrofolate [cytosol] + 0.000279 Acetyl-CoA [cytosol] + 0.000223 Adenosylcobalamin [cytosol] + 0.499149 L-Alanine [cytosol] + 0.000223 S-Adenosyl-L-methionine [cytosol] + 0.28742 L-Arginine [cytosol] + 0.234232 L-Asparagine [cytosol] + 0.234232 L-Aspartate [cytosol] + 75.5522 ATP [cytosol] + 2e-06 Biotin [cytosol] + 0.004952 Calcium [cytosol] + 0.000223 Chorismate [cytosol] + 0.004952 Chloride [cytosol] + 0.002944 Cardiolipin (tetrahexadecanoyl, n-C16:0) [periplasm] + 0.00229 Cardiolipin (tetrahexadec-9-enoyl, n-C16:1) [periplasm] + 0.00118 Cardiolipin (tetraoctadec-11-enoyl, n-C18:1) [periplasm] + 0.000168 Coenzyme A [cytosol] + 2.4e-05 Co2+ [cytosol] + 0.008151 Core oligosaccharide lipid A [extracellular space] + 0.129799 CTP [cytosol] + 0.000674 Copper [cytosol] + 0.088988 L-Cysteine [cytosol] + 0.024805 DATP [cytosol] + 0.025612 DCTP [cytosol] + 0.025612 DGTP [cytosol] + 0.024805 DTTP [cytosol] + 0.000223 Enterochelin [cytosol] + 0.000223 Flavin adenine dinucleotide oxidized [cytosol] + 0.006388 Fe2+ [cytosol] + 0.007428 Iron (Fe3+) [cytosol] + 0.255712 L-Glutamine [cytosol] + 0.255712 L-Glutamate [cytosol] + 0.595297 Glycine [cytosol] + 0.154187 Glycogen [cytosol] + 0.000223 Reduced glutathione [cytosol] + 0.209121 GTP [cytosol] + 70.0288 H2O [cytosol] + 0.000223 Heme O [cytosol] + 0.092056 L-Histidine [cytosol] + 0.282306 L-Isoleucine [cytosol] + 0.18569 Potassium [cytosol] + 0.437778 L-Leucine [cytosol] + 3e-06 Lipoate (protein bound) [cytosol] + 0.333448 L-Lysine [cytosol] + 3.1e-05 Malonyl CoA [cytosol] + 0.149336 L-Methionine [cytosol] + 0.008253 Magnesium [cytosol] + 0.000223 5,10-Methylenetetrahydrofolate [cytosol] + 0.000658 Manganese [cytosol] + 7e-06 Molybdate [cytosol] + 7e-06 Molybdopterin cytosine dinucleotide [cytosol] + 7e-06 Molybdopterin guanine dinucleotide [cytosol] + 0.000223 Menaquinol 8 [cytosol] + 0.001345 Two linked disacharide tripeptide murein units (uncrosslinked, middle of chain) [periplasm] + 0.000605 Two disacharide linked murein units, tripeptide crosslinked tetrapeptide (A2pm->D-ala) (middle of chain) [periplasm] + 0.005381 Two linked disacharide tetrapeptide murein units (uncrosslinked, middle of chain) [periplasm] + 0.005448 Two disacharide linked murein units, tetrapeptide corsslinked tetrapeptide (A2pm->D-ala) (middle of chain) [periplasm] + 0.000673 Three disacharide linked murein units (tetrapeptide crosslinked tetrapeptide (A2pm->D-ala) & tetrapeptide corsslinked tetrapeptide (A2pm->D-ala)) (middle of chain) [periplasm] + 0.001787 Nicotinamide adenine dinucleotide [cytosol] + 4.5e-05 Nicotinamide adenine dinucleotide - reduced [cytosol] + 0.000112 Nicotinamide adenine dinucleotide phosphate [cytosol] + 0.000335 Nicotinamide adenine dinucleotide phosphate - reduced [cytosol] + 0.012379 Ammonium [cytosol] + 0.000307 Nickel [cytosol] + 0.044164 Phosphatidylethanolamine (dihexadecanoyl, n-C16:0) [periplasm] + 0.03435 Phosphatidylethanolamine (dihexadec-9enoyl, n-C16:1) [periplasm] + 0.017704 Phosphatidylethanolamine (dioctadec-11-enoyl, n-C18:1) [periplasm] + 0.010599 Phosphatidylglycerol (dihexadecanoyl, n-C16:0) [periplasm] + 0.008244 Phosphatidylglycerol (dihexadec-9-enoyl, n-C16:1) [periplasm] + 0.004249 Phosphatidylglycerol (dioctadec-11-enoyl, n-C18:1) [periplasm] + 0.180021 L-Phenylalanine [cytosol] + 0.000223 Protoheme [cytosol] + 0.214798 L-Proline [cytosol] + 0.03327 Putrescine [cytosol] + 0.000223 Pyridoxal 5'-phosphate [cytosol] + 0.000223 Ubiquinol-8 [cytosol] + 0.000223 Riboflavin [cytosol] + 0.209684 L-Serine [cytosol] + 0.000223 Siroheme [cytosol] + 0.004126 Sulfate [cytosol] + 0.006744 Spermidine [cytosol] + 9.8e-05 Succinyl-CoA [cytosol] + 0.000223 5,6,7,8-Tetrahydrofolate [cytosol] + 0.000223 Thiamine diphosphate [cytosol] + 0.246506 L-Threonine [cytosol] + 0.055234 L-Tryptophan [cytosol] + 0.133993 L-Tyrosine [cytosol] + 5.5e-05 Undecaprenyl diphosphate [cytosol] + 0.140101 UTP [cytosol] + 0.411184 L-Valine [cytosol] + 0.000324 Zinc [cytosol] -> 75.3772 ADP [cytosol] + 75.3772 H+ [cytosol] + 75.3732 Phosphate [cytosol] + 0.749831 Diphosphate [cytosol]. E. coli biomass objective function (iML1515) - WT - with 75.37 GAM estimate, no gene assigned.

Genes: hscC, rsgA